Reactions with no subsystem in an organism that the file does not name (part 2 of 4)
Subsystem of Halo_GEM_v2 (Halo-GEM), a genome-scale metabolic model of an organism that the file does not name. It holds 610 reactions and 532 genes.

143. 2-Aminobut-2-enoate aminohydrolase (spontaneous) (R08637)
   2-Aminobut-2-enoate + H2O <=> 2-Oxobutanoate + Ammonium  (cytosol)

144. 2-iminobutanoate aminohydrolase (R11098), EC 3.5.99.10, 4.3.1.19
   2-Iminobutanoate + H2O <=> 2-Oxobutanoate + Ammonium  (cytosol)

145. D-amino acid dehydrogenase;D-amino-acid:quinone oxidoreductase (deaminating) (RXN-11193), EC 1.4.5.1
   H2O + D-Amino-Acids + ETR-Quinones => 2-Oxo-carboxylates + ammonium + ETR-Quinols  (cytosol)
   Genes: TD01GL003398

146. betaine aldehyde dehydrogenase (RXN0-7231)
   betaine aldehyde hydrate + ETR-Quinones => Glycine betaine + ETR-Quinols + H+  (cytosol)
   Genes: TD01GL002123

147. quinone reductase;quinone oxidoreductase;NAD(P)H dehydrogenase (quinone);NAD(P)H:quinone oxidoreductase (NQOR-RXN_NAD), EC 1.6.5.9
   ETR-Quinones + NADH + H+ => ETR-Quinols + NAD+  (cytosol)
   Genes: TD01GL002677

148. quinone reductase;quinone oxidoreductase;NAD(P)H dehydrogenase (quinone);NAD(P)H:quinone oxidoreductase (NQOR-RXN_NADP), EC 1.6.5.10
   ETR-Quinones + NADPH + H+ => ETR-Quinols + NADP+  (cytosol)
   Genes: TD01GL002677

149. glycolate:cation symporter (RXN0-5111)
   Glycolate [periplasm] + Sodium [periplasm] <=> Glycolate [cytosol] + Sodium [cytosol]
   Genes: TD01GL003050

150. 2-iminoacetate deaminase (RXN-13329)
   Dehydroglycine + H2O + H+ => ammonium + Glyoxylate  (cytosol)
   Genes: TD01GL003211

151. tRNA pseudouridine65 synthase (RXN-11840), EC 5.4.99.26
   a tRNA uridine65 => a pseudouridine65 in tRNA  (cytosol)
   Genes: TD01GL000606

152. methylarsenite oxide oxygenase (RXN-21018)
   methylarsonite + NADPH + O2 => H2O + methylarsonate + NADP+  (cytosol)
   Genes: TD01GL001297

153. 23S rRNA m6A2030 methyltransferase (RXN0-6998), EC 2.1.1.266
   16S -rRNA adenine + S-Adenosyl-L-methionine => 23S-rRNA-N6-m-adenine1618 + S-Adenosyl-L-homocysteine + H+  (cytosol)
   Genes: TD01GL003812

154. FMN dependent NADH:quinone reductase, (RXN0-6722)
   NADH + H+ + 2 Quinones => NAD+ + 2 Semiquinones  (cytosol)
   Genes: TD01GL002672

155. L-iditol dehydrogenase;L-iditol 2-dehydrogenase (L-IDITOL-2-DEHYDROGENASE-RXN), EC 1.1.1.14
   L-iditol + NAD+ <=> keto-L-sorbose + NADH + H+  (cytosol)
   Genes: TD01GL001535

156. peptidyl-prolyl cis-trans isomerase;Peptidyl-prolyl cis-trans isomerase B (PEPTIDYLPROLYL-ISOMERASE-RXN), EC 5.2.1.8
   Peptidylproline (omega=180) <=> Peptidylproline (omega=0)  (cytosol)
   Genes: TD01GL001743 or TD01GL003247 or TD01GL001736 or TD01GL002151 or TD01GL003281 or TD01GL001096

157. FMN dependent NADH-azoreductase (RXN0-5375), EC 1.7.1.17
   methyl red + 2 NADH + 2 H+ => Anthranilate + N,N-dimethyl-1,4-phenylenediamine + 2 NAD+  (cytosol)
   Genes: TD01GL002672

158. 3 methyl-adenine DNA glycosylase (RXN0-5189), EC 3.2.2.20
   H2O + DNA-3-methyladenines => 3-methyladenine + DNA with removed adenine mismatch leaving an AP site  (cytosol)
   Genes: TD01GL003356

159. 16S rRNA m4C1402 methyltransferase (RXN-11638), EC 2.1.1.199
   16S rRNA cytosine + S-Adenosyl-L-methionine => 16S-rRNA-N4-methylcytidine1402 + S-Adenosyl-L-homocysteine + H+  (cytosol)
   Genes: TD01GL002309

160. hydroxyphenylacetyl-CoA thioesterase (RXN0-5065)
   3,4-dihydroxyphenylacetyl-CoA + H2O => CoA + 3-4-Dihydroxyphenylacetate + H+  (cytosol)
   Genes: TD01GL003532

161. precorrin-6B (C5,15) methyltransferase (2.1.1.132-RXN), EC 2.1.1.132
   precorrin-6B + 2 S-Adenosyl-L-methionine => 2 S-Adenosyl-L-homocysteine + CO2 + precorrin-8x + H+  (cytosol)
   Genes: TD01GL001474

162. 16S rRNA m2G1207 methyltransferase (RXN-11576), EC 2.1.1.172
   16S rRNA guanine + S-Adenosyl-L-methionine => 16S-rRNA-N2-methylguanine1207 + S-Adenosyl-L-homocysteine + H+  (cytosol)
   Genes: TD01GL002424

163. lipoamide reductase (RXN-18331)
   dihydrolipoamide + NAD+ <=> lipoamide + NADH + H+  (cytosol)
   Genes: TD01GL001060

164. N-acetylmuramoyl-L-alanine amidase (RXN-16938), EC 3.5.1.28
   H2O + a peptidoglycan dimer with pentapeptide stems (meso-diaminopimelate containing) => a peptidoglycan dimer with pentapeptide stem (meso-diaminopimelate containing) + L-alanyl-gamma-D-glutamyl-meso-2,6-diaminopimeloyl-D-alanyl-D-alanine  (cytosol)
   Genes: TD01GL002379

165. 23S rRNA m2A2503 methyltransferase (RXN-11586), EC 2.1.1.192
   23S-rRNA-adenine-2503 + 2 Reduced-2Fe-2S-Ferredoxins + 2 S-Adenosyl-L-methionine => 23S-rRNA-2-methyladenine2503 + S-Adenosyl-L-homocysteine + 5'-Deoxyadenosine + L-Methionine + 2 Oxidized-2Fe-2S-Ferredoxins  (cytosol)
   Genes: TD01GL000660

166. Xaa-Pro dipeptidase (3.4.13.9-RXN), EC 3.4.13.9
   H2O + Dipeptides-With-Proline-Carboxy => Amino-Acids-20 + L-Proline  (cytosol)
   Genes: TD01GL001545

167. deoxyribodipyrimidine photolyase (RXN-19245), EC 4.1.99.3
   a dimer of adjacent thymidines in DNA + hn => two adjacent thymidines in DNA  (cytosol)
   Genes: TD01GL000156

168. 2,4-dienoyl-CoA reductase (DIENOYLCOAREDUCT-RXN), EC 1.3.1.34
   NADPH + H+ + (2E,4Z)-deca-2,4-dienoyl-CoA => NADP+ + Trans-Dec-2-enoyl-CoA  (cytosol)
   Genes: TD01GL002668

169. thiol-disulfide exchange (RXN-20163)
   Protein-Disulfides + a reduced thioredoxin 1 => an oxidized thioredoxin 1 + Protein-Dithiols  (cytosol)
   Genes: TD01GL002041

170. 3-pentenoate-CoA ligase (RXN-19195), EC 6.2.1.2
   ATP + CoA + 3-pentenoate => AMP + 3-pentenoyl-CoA + Diphosphate  (cytosol)
   Genes: TD01GL000570

171. 16S rRNA (cytidine1409-2'-O)-methyltransferase (RXN-12462), EC 2.1.1.227
   16S-rRNA-cytidine1409 + S-Adenosyl-L-methionine => 16S-rRNA-2-O-methylcytidine1409 + S-Adenosyl-L-homocysteine + H+  (cytosol)
   Genes: TD01GL001209

172. serine endoprotease (RXN0-3182)
   H2O + General-Protein-Substrates => 2 H+ + 2 C-terminal proteinogenic amino-acid residue  (cytosol)
   Genes: TD01GL002231 or TD01GL002326

173. hydroperoxylinolenate reductase (RXN-13945)
   13(S)-HPOTE + NADPH + H+ => 13(S)-HOT + H2O + NADP+  (cytosol)
   Genes: TD01GL002792

174. peptidyl-tRNA hydrolase (AMINOCYL-TRNA-HYDROLASE-RXN), EC 3.1.1.29
   H2O + N-Substituted-Aminoacyl-tRNA => N-Substituted-Amino-Acids + H+ + an uncharged tRNA  (cytosol)
   Genes: TD01GL001182 or TD01GL002749

175. tRNA threonylcarbamoyladenosine dehydratase (RXN0-7115)
   ATP + N6-L-threonylcarbamoyladenine37-tRNAs => ADP + Cyclic-N6-threonylcarbamoyl-A37-tRNAs + H+ + phosphate  (cytosol)
   Genes: TD01GL000607

176. tRNA m2A37 methyltransferase (RXN0-7007)
   2 Reduced-2Fe-2S-Ferredoxins + 2 S-Adenosyl-L-methionine + 16S -rRNA adenine => S-Adenosyl-L-homocysteine + 5'-Deoxyadenosine + L-Methionine + 2 Oxidized-2Fe-2S-Ferredoxins + 2-O-methyladenosine1067 in 23S rRNA  (cytosol)
   Genes: TD01GL000660

177. trans-2-enoyl-CoA reductase (NAD+) (TRANS-2-ENOYL-COA-REDUCTASE-NAD+-RXN), EC 1.3.1.44
   NADH + H+ + trans-2,3-dehydroacyl-CoA => NAD+ + Saturated-Fatty-Acyl-CoA  (cytosol)
   Genes: TD01GL002790

178. acyl-coA hydrolase (long chain);Acyl-coenzyme A thioesterase 9, mitochondrial;Cytosolic acyl coenzyme A thioester hydrolase;acyl-CoA thioesterase;S-acyl fatty acid synthase thioesterase, medium chain (ACYL-COA-HYDROLASE-RXN), EC 3.1.2.20
   ACYL-COA + H2O => CoA + Carboxylates + H+  (cytosol)
   Genes: TD01GL003102 or TD01GL003728

179. 23S rRNA pseudouridine1911/1915/1917 synthase (RXN-11837), EC 5.4.99.23
   23S-rRNA-uridine1911-1915-1917 => 23S-rRNA-pseudouridine1911-1915-1917  (cytosol)
   Genes: TD01GL003206

180. levoglucosan dehydrogenase (RXN-20952)
   levoglucosan + NAD+ <=> 3-dehydrolevoglucosan + NADH + H+  (cytosol)
   Genes: TD01GL000917 or TD01GL003411

181. 23S rRNA m7G2069 methyltransferase (RXN0-6950), EC 2.1.1.264
   23S-rRNA-guanine-2069 + S-Adenosyl-L-methionine => 23S-rRNA-N7-methylguanine-2069 + S-Adenosyl-L-homocysteine  (cytosol)
   Genes: TD01GL001122

182. thymine glycol DNA glycosylase (RXN-20478)
   H2O + a thymine glycol in DNA => thymine glycol + DNA with removed adenine mismatch leaving an AP site  (cytosol)
   Genes: TD01GL002020

183. RNA pyrophosphohydrolase (RXN0-5510)
   H2O + (5')ppp-mRNA => Diphosphate + H+ + a 5'-phospho-[mRNA]  (cytosol)
   Genes: TD01GL002548

184. glutamyl-tRNA(Gln) amidotransferase;aspartyl-tRNAAsn amidotransferase;glutamyl-tRNAGln amidotransferase (6.3.5.7-RXN), EC 6.3.5.7
   ATP + H2O + L-Glutamine + L-glutamyl-tRNAGln => ADP + Charged-GLN-tRNAs + L-Glutamate + H+ + phosphate  (cytosol)
   Genes: TD01GL002357 or TD01GL002358

185. cob(I)yrinic acid a,c-diamide adenosyltransferase;cobinamide adenosyltransferase (RXN-19339), EC 2.5.1.17
   2 ATP + 2 cob(II)yrinate a,c-diamide + Reduced-Flavoproteins => 2 adenosyl-cob(III)yrinate a,c-diamide + Oxidized-Flavoproteins + 2 Inorganic triphosphate + 2 H+  (cytosol)
   Genes: TD01GL002370 or TD01GL001465

186. poly-beta-1,6-N-acetyl-D-glucosamine N-deacetylase (RXN0-5414)
   H2O + CPD0-1192 => Acetate + partially deacetylated poly-beta-1,6-N-acetyl-D-glucosamine  (cytosol)
   Genes: TD01GL001852

187. carboxylesterase;carboxylic ester hydrolase (CARBOXYLESTERASE-RXN), EC 3.1.1.1
   H2O + Carboxylic-esters => Alcohols + Carboxylates + H+  (cytosol)
   Genes: TD01GL000625

188. diguanylate cyclase (RXN0-5359), EC 2.7.7.65
   2 GTP => cyclic di-3',5'-guanylate + 2 Diphosphate  (cytosol)
   Genes: TD01GL002860 or TD01GL000134 or TD01GL003307 or TD01GL003433 or TD01GL001648 or TD01GL002773 or TD01GL003604 or TD01GL003500 or TD01GL002852 or TD01GL002455 or TD01GL002470 or TD01GL003322

189. cyclic di-GMP phosphodiesterase;c-di-GMP phosphodiesterase (RXN0-4181), EC 3.1.4.52
   cyclic di-3',5'-guanylate + H2O => 5-Phosphoguanylyl(3->5)guanosine + H+  (cytosol)
   Genes: TD01GL002145 or TD01GL002836 or TD01GL003490 or TD01GL002736 or TD01GL003432 or TD01GL003499 or TD01GL002935 or TD01GL000149 or TD01GL000320 or TD01GL003341 or TD01GL003706 or TD01GL003501 or TD01GL003485 or TD01GL002857

190. 6-phosphogluconate phosphatase;6-phospho D-gluconate phosphatase;gluconate 6-phosphate phosphatase (RXN0-5185)
   H2O + 6-Phospho-D-gluconate => D-Gluconate + phosphate  (cytosol)
   Genes: TD01GL000045

191. 7,8-dihydro-8-oxoguanine DNA glycosylase (RXN-18435), EC 3.2.2.23
   H2O + DNA-With-GO => 7,8-dihydro-8-oxoguanine + DNA with removed adenine mismatch leaving an AP site  (cytosol)
   Genes: TD01GL000510

192. allothreonine acetaldehyde-lyase (glycine-forming) (RXN0-5234)
   ALLO-THR => Acetaldehyde + Glycine  (cytosol)
   Genes: TD01GL002593 or TD01GL000423

193. L-allo-threonine aldolase (LTAA-RXN), EC 4.1.2.48, 4.1.2.49
   L-Allo-threonine <=> Acetaldehyde + Glycine  (cytosol)
   Genes: TD01GL000854

194. RXN-12491
   2 Cytochromes-C-Oxidized + Ethanol <=> Acetaldehyde + 2 A-REDUCED-TORY-PROTEIN + 2 H+  (cytosol)
   Genes: TD01GL003455

195. cytochrome c peroxidase (CYTOCHROME-C-PEROXIDASE-RXN), EC 1.11.1.5
   2 A-REDUCED-TORY-PROTEIN + Hydrogen peroxide + 2 H+ => 2 H2O + 2 Cytochromes-C-Oxidized  (cytosol)
   Genes: TD01GL001708

196. RXN-12876
   L-ascorbate + 2 Cytochromes-C-Oxidized => 2 A-REDUCED-TORY-PROTEIN + L-dehydro-ascorbate + H+  (cytosol)

197. phenylserine aldolase (PHENYLSERINE-ALDOLASE-RXN), EC 4.1.2.26
   L-threo-3-phenylserine <=> benzaldehyde + Glycine  (cytosol)
   Genes: TD01GL000854

198. 4-hydroxy-L-threonine aldolase (RXN0-6563), EC 4.1.2.48
   4-Hydroxy-L-threonine <=> Glycolaldehyde + Glycine  (cytosol)
   Genes: TD01GL000854

199. 5,10-methylenetetrahydromethanopterin:glycine hydroxymethyltransferase (THMPT-SER-RXN)
   H2O + Glycine + 5,10-methylene-tetrahydromethanopterin <=> L-Serine + tetrahydromethanopterin  (cytosol)
   Genes: TD01GL002593 or TD01GL000423

200. Glycodeoxycholate amidohydrolase (R04486), EC 3.5.1.24
   Glycodeoxycholate + H2O <=> deoxycholate + Glycine  (cytosol)
   Genes: TD01GL003483 or TD01GL002190 or TD01GL003713

201. Taurodeoxycholate amidohydrolase (R04487), EC 3.5.1.24
   taurodeoxycholate + H2O <=> deoxycholate + taurine  (cytosol)
   Genes: TD01GL003483 or TD01GL002190 or TD01GL003713

202. deoxycholate efflux pump (TRANS-RXN-352)
   deoxycholate [cytosol] + H+ [cytosol] => Deoxycholate [periplasm] + H+ [periplasm]
   Genes: TD01GL002553 or TD01GL001037 or TD01GL001036 or TD01GL002880

203. deoxycholate:Na+ antiport (TRANS-RXN-349)
   Deoxycholate [periplasm] + Sodium [cytosol] <=> deoxycholate [cytosol] + Sodium [periplasm]
   Genes: TD01GL001311

204. deoxycholate efflux pump (TRANS-RXN-365)
   deoxycholate [cytosol] + H+ [cytosol] => Deoxycholate [periplasm] + H+ [periplasm]
   Genes: TD01GL001036

205. 23S rRNA m3Psi1915 methyltransferase (RXN-11592), EC 2.1.1.177
   23S-rRNA-pseudouridine1915 + S-Adenosyl-L-methionine => 23S-rRNA-N3-methylpseudouridine1915 + S-Adenosyl-L-homocysteine + H+  (cytosol)
   Genes: TD01GL001562

206. 23S rRNA m1G745 methyltransferase (RXN-11573), EC 2.1.1.187
   23S-rRNA-guanine-745 + S-Adenosyl-L-methionine => 23S-rRNA-N1-methylguanine745 + S-Adenosyl-L-homocysteine + H+  (cytosol)
   Genes: TD01GL000830

207. deoxyribodipyrimidine photolyase (RXN-19242), EC 4.1.99.3
   a dimer of adjacent 2'-deoxycytidines in DNA + hn => two adjacent 2'-deoxycytidines in DNA  (cytosol)
   Genes: TD01GL000156

208. phenylalanyl-tRNAmdashprotein transferase (RXN-17847), EC 2.3.2.6
   Charged-PHE-tRNAs + (2S)-5-{[amino(iminio)methyl]amino}-2-ammoniopentanoyl => L-phenylalanyl-L-arginyl-Protein + PHE-tRNAs + H+  (cytosol)
   Genes: TD01GL001112

209. ADP-ribose pyrophosphatase;ADP-ribose pyrophosphohydrolase;ADP-sugar pyrophosphatase (RXN0-1441), EC 3.6.1.53, 3.6.1.13
   ADPribose + H2O => AMP + ribose-5-phosphate + 2 H+  (cytosol)
   Genes: TD01GL002419

210. homoserine racemase (RXN0-7285)
   L-Homoserine <=> D-homoserine  (cytosol)
   Genes: TD01GL001003

211. tRNA(m5U54)methyltransferase (TRNA-URACIL-5--METHYLTRANSFERASE-RXN), EC 2.1.1.35
   S-Adenosyl-L-methionine + 16S rRNA uracil => S-Adenosyl-L-homocysteine + H+ + a 5-methyluracil54 in tRNA  (cytosol)
   Genes: TD01GL001118

212. tRNAIle-lysidine synthetase (RXN-1961), EC 6.3.4.19
   ATP + 16S rRNA cytosine + L-Lysine => AMP + Lysidine-tRNA-Ile2 + Diphosphate + 2 H+  (cytosol)
   Genes: TD01GL000540

213. protein-glutamine N-methyltransferase (RXN0-1241), EC 2.1.1.298
   -Gln- + S-Adenosyl-L-methionine => S-Adenosyl-L-homocysteine + H+ + N(5)-methyl-L-glutamine residue  (cytosol)
   Genes: TD01GL001166

214. peptide deformylase (3.5.1.88-RXN), EC 3.5.1.88
   H2O + (2S)-2-(formylamino)-4-(methylthio)butanoyl => formate + (2S)-2-ammonio-4-(methylsulfanyl)butanoyl  (cytosol)
   Genes: TD01GL000636

215. tRNA Cm32 methyltransferase (RXN-11866), EC 2.1.1.200, 2.1.1.205
   Cytidine-32-tRNAs + S-Adenosyl-L-methionine => 2-O-Methylcytidine-32-tRNAs + S-Adenosyl-L-homocysteine + H+  (cytosol)
   Genes: TD01GL002062 or TD01GL000666

216. N-acetyl-D-glucosamine 1-kinase (RXN-18662), EC 2.7.1.162, 2.7.1.221
   ATP + N-Acetyl-D-glucosamine => ADP + N-acetyl-alpha-D-glucosamine 1-phosphate + H+  (cytosol)
   Genes: TD01GL002917

217. EF-P-Lys34 hydroxylase (RXN0-7000)
   3-methylcrotonoyl-CoA-carboxylase-lysine + NADPH + O2 + H+ => H2O + EF-P-lysyl-hydroxylysine + NADP+  (cytosol)
   Genes: TD01GL001312

218. m7GTP pyrophosphatase (RXN0-7079)
   H2O + m7GTP => N7-methylguanosine 5'-phosphate + Diphosphate + H+  (cytosol)
   Genes: TD01GL002272

219. 23S rRNA pseudouridine2457 synthase (RXN-11834), EC 5.4.99.20
   23S-rRNA-uridine2457 => 23S-rRNA-pseudouridine2457  (cytosol)
   Genes: TD01GL001106

220. glucosylglycerate phosphorylase (RXN-18999), EC 2.4.1.352
   2-O-(alpha-D-glucopyranosyl)-D-glycerate + phosphate <=> alpha-D-glucopyranose 1-phosphate + (R)-Glycerate  (cytosol)
   Genes: TD01GL002576

221. cellobiose phosphorylase (CELLOBIOSE-PHOSPHORYLASE-RXN), EC 2.4.1.20
   CELB + phosphate <=> alpha-D-glucopyranose 1-phosphate + D-Glucose  (cytosol)
   Genes: TD01GL002828

222. (R,R)-Tartrate carboxy-lyase (TARTRATE-DECARBOXYLASE-RXN), EC 4.1.1.73
   H+ + L-tartrate <=> CO2 + (R)-Glycerate  (cytosol)
   Genes: TD01GL002676 or TD01GL002947

223. 3'-phosphomonoesterase (RXN-20426)
   3-Prime-Phosphate-Terminated-DNAs + H2O => 3-Hydroxy-Terminated-DNAs + phosphate  (cytosol)
   Genes: TD01GL002240

224. DNA ligase (DNA-LIGASE-NAD+-RXN), EC 6.5.1.6, 6.5.1.2
   3-Hydroxy-Terminated-DNAs + 5-Phospho-terminated-DNAs + NAD+ => AMP + DNA-N + NMN + H+  (cytosol)
   Genes: TD01GL000760 or TD01GL000056

225. leucine racemase (RXN-20895), EC 5.1.1.10
   L-Leucine <=> D-leucine  (cytosol)
   Genes: TD01GL002444

226. cobalamin adenosyltransferase (RXN-19335), EC 2.5.1.17
   2 ATP + 2 cob(II)alamin + Reduced-Flavoproteins => 2 Adenosylcobalamin + Oxidized-Flavoproteins + 2 Inorganic triphosphate + 2 H+  (cytosol)
   Genes: TD01GL002370 or TD01GL001465

227. lysine 2,3-aminomutase (RXN0-5192)
   L-Lysine <=> (R)-beta-lysine  (cytosol)
   Genes: TD01GL002389

228. EF-P-lysine lysyltransferase (RXN0-6999)
   ATP + (R)-beta-lysine + 3-methylcrotonoyl-CoA-carboxylase-lysine => AMP + EF-P-lysyl-lysine + Diphosphate + H+  (cytosol)
   Genes: TD01GL002387

229. 23S rRNA 2'-O-ribose G2251 methyltransferase (RXN-11588), EC 2.1.1.185
   23S-rRNA-guanine-2551 + S-Adenosyl-L-methionine => 2-O-methylguanosine2251 in 23S rRNA + S-Adenosyl-L-homocysteine + H+  (cytosol)
   Genes: TD01GL002657

230. Protein-L-isoaspartate(D-aspartate) O-methyltransferase;L-isoaspartate protein carboxylmethyltransferase (2.1.1.77-RXN), EC 2.1.1.77
   PROTEIN-L-BETA-ISOASPARTATES + S-Adenosyl-L-methionine => S-Adenosyl-L-homocysteine + PROTEIN-L-BETA-ISOSPARTATE-METHYL-ESTERS  (cytosol)
   Genes: TD01GL002926

231. muramoyl pentapeptide carboxypeptidase;muramoylpentapeptide carboxypeptidase (3.4.17.8-RXN), EC 3.4.17.8, 3.4.16.4
   UDP-N-acetylmuramoyl-L-alanyl-D-glutamyl-meso-2,6-diaminopimeloyl-D-alanyl-D-alanine + H2O => D-Alanine + UDP-N-acetylmuramoyl-L-alanyl-gamma-D-glutamyl-meso-2,6-diaminopimeloyl-D-alanine  (cytosol)
   Genes: TD01GL001567 or TD01GL000214

232. 16S rRNA m7G527 methyltransferase (RXN-11578), EC 2.1.1.170
   16S-rRNA-guanine-527 + S-Adenosyl-L-methionine => 16S-rRNA-N7-methylguanine527 + S-Adenosyl-L-homocysteine  (cytosol)
   Genes: TD01GL003789

233. adenine glycosylase (RXN0-2661), EC 3.2.2.31
   H2O + DNA with A-GO mismatch => Adenine + DNA with removed adenine mismatch leaving an AP site  (cytosol)
   Genes: TD01GL003182

234. tRNA (5-methoxycarbonylmethoxyuridine)-ribose methyltransferase (RXN0-7168)
   5-methoxycarbonylmethoxyU34-tRNA + S-Adenosyl-L-methionine => S-Adenosyl-L-homocysteine + H+ + a 5-(methoxycarbonylmethoxy)-2'-O-methyluridine34 in tRNA  (cytosol)
   Genes: TD01GL003765

235. tRNA (cytidine-2'-O)-ribose methyltransferase (RXN-11860), EC 2.1.1.207
   Cytidine-34-tRNAs + S-Adenosyl-L-methionine => 2-O-Methylcytidine-34-tRNAs + S-Adenosyl-L-homocysteine + H+  (cytosol)
   Genes: TD01GL003765

236. tRNA pseudouridine55 synthase (RXN-11839), EC 5.4.99.25
   a tRNA uridine55 => a pseudouridine55 in tRNA  (cytosol)
   Genes: TD01GL000363

237. sulfoquinovosidase (RXN-17700), EC 3.2.1.199
   H2O + SULFOQUINOVOSYLDIACYLGLYCEROL => 1,2-Diacyl-sn-glycerol + 6-sulfo-alpha-D-quinovose  (cytosol)
   Genes: TD01GL002083

238. phenylarsenite oxide oxygenase (RXN-21017)
   phenylarsenite + NADPH + O2 => H2O + phenylarsonate + NADP+  (cytosol)
   Genes: TD01GL001297

239. protein-methionine-S-oxide reductase (1.8.4.12-RXN), EC 1.8.4.12
   (2S)-2-amino-4-[(R)-methylsulfinyl]butanoic acid residue + Reduced thioredoxin => H2O + Oxidized thioredoxin + Protein-L-methionine  (cytosol)
   Genes: TD01GL002558 or TD01GL001130

240. alcohol dehydrogenase (RXN-11333), EC 1.1.2.8
   2 Cytochromes-C550-Ox + Primary-Alcohols => Aldehydes + 2 Cytochromes-C550-Red + 2 H+  (cytosol)
   Genes: TD01GL003455

241. chemotaxis protein methyltransferase (CHER-RXN), EC 2.1.1.80
   Glu(-) + S-Adenosyl-L-methionine => S-Adenosyl-L-homocysteine + L-glutamate O(5)-methyl ester residue  (cytosol)
   Genes: TD01GL003319 or TD01GL000121

242. dihydropyrimidinase;hydantoin amidohydrolase (RXN-11217), EC 3.5.2.2
   H2O + hydantoin <=> N-carbamoylglycine + H+  (cytosol)
   Genes: TD01GL003345

243. Ap3A synthetase (RXN0-5209)
   ADP + ATP + H+ => P1,P3-bis(5'-adenosyl) triphosphate + Diphosphate  (cytosol)
   Genes: TD01GL000483

244. endo-poly-beta-1,6-D-glucosamine hydrolase (RXN-19793)
   H2O + a partially deacetylated poly-beta-1,6-N-acetyl-D-glucosamine I => a partially deacetylated poly-beta-1,6-N-acetyl-D-glucosamine (fragment 1) + a partially deacetylated poly-beta-1,6-N-acetyl-D-glucosamine (fragment 2)  (cytosol)
   Genes: TD01GL001852

245. glutamine racemase (RXN1G01-46), EC 5.1.1.10
   L-Glutamine <=> D-glutamine  (cytosol)
   Genes: TD01GL002444

246. D-Glutamine amidohydrolase (D-GLUTAMINASE-RXN), EC 3.5.1.35
   H2O + D-glutamine <=> ammonium + D-Glutamate  (cytosol)
   Genes: TD01GL001524

247. protein disulfide oxidoreductase (DISULFOXRED-RXN)
   a [disulfide-bond carrier protein] carrying a disulfide bond + Protein-Red-Disulfides => Protein-Ox-Disulfides + a [disulfide-bond carrier protein] with reduced L-cysteine residues  (cytosol)
   Genes: TD01GL000342

248. inosinate nucleosidase (INOSINATE-NUCLEOSIDASE-RXN), EC 3.2.2.12
   H2O + IMP => ribose-5-phosphate + Hypoxanthine  (cytosol)
   Genes: TD01GL001920

249. 5'-ribonucleotidase;pyrimidine 5'-nucleotidase;nucleoside 5'-monophosphate phosphatase;ribonucleoside monophosphate phosphohydrolase;UMP phosphatase (5-NUCLEOTID-RXN), EC 3.1.3.5
   H2O + Ribonucleoside-Monophosphates => phosphate + Ribonucleosides  (cytosol)
   Genes: TD01GL002927 or TD01GL000254

250. beta-ketoacyl [acyl-carrier protein] synthase;3-oxoacyl-[acyl-carrier-protein] synthase (2.3.1.41-RXN), EC 2.3.1.41
   Long-Chain-Acyl-ACPs + Malonyl-[acyl-carrier protein] + H+ => Acyl carrier protein + CO2 + a long-chain 3-ketoacyl-[acp]  (cytosol)
   Genes: TD01GL000147

251. methionine sulfoxide reductase;methionine-S-sulfoxide reductase (1.8.4.13-RXN), EC 1.8.4.13
   L-methionine-(S)-S-oxide + Reduced thioredoxin => H2O + L-Methionine + Oxidized thioredoxin  (cytosol)
   Genes: TD01GL001864 or TD01GL002820

252. furfural reductase;NADH-dependent furfural reductase;furfuryl:NAD+oxidoreductase (RXN-13099)
   furfural + NADH + H+ => furfuryl alcohol + NAD+  (cytosol)
   Genes: TD01GL002994

253. 23S rRNA m5C1962 methyltransferase (RXN-11602), EC 2.1.1.191
   23S-rRNA-cytosine-1962 + S-Adenosyl-L-methionine => 23S-rRNA-5-methylcytosine1962 + S-Adenosyl-L-homocysteine + H+  (cytosol)
   Genes: TD01GL000511

254. 16S rRNA 2'-O-ribose C1402 methyltransferase (RXN-11637), EC 2.1.1.198
   16S rRNA cytosine + S-Adenosyl-L-methionine => 16S-rRNA-2-O-methylcytidine1402 + S-Adenosyl-L-homocysteine + H+  (cytosol)
   Genes: TD01GL002310

255. N-ethylglycine oxidase (RXN-8674), EC 1.4.3.19
   N-ethylglycine + H2O + O2 + H+ => ethylamine + Glyoxylate + Hydrogen peroxide  (cytosol)
   Genes: TD01GL003211

256. protein-(glutamine-N5) methyltransferase (RXN-14992), EC 2.1.1.297
   -Gln- + S-Adenosyl-L-methionine => S-Adenosyl-L-homocysteine + H+ + N(5)-methyl-L-glutamine residue  (cytosol)
   Genes: TD01GL001190

257. lipoyl-protein ligase (RXN0-1138)
   Gcv-H + Lipoyl-ACP => Acyl carrier protein + PROTEIN-LIPOYLLYSINE + H+  (cytosol)
   Genes: TD01GL001569

258. DNA-AP site lyase (4.2.99.18-RXN), EC 4.2.99.18
   DNA containing an apurinic/apyrimidinic site => 3-terminal-unsaturated-sugars + 5-Phospho-terminated-DNAs + H+  (cytosol)
   Genes: TD01GL001891 or TD01GL002020

259. ornithine succinyltransferase (RXN-7561), EC 2.3.1.109
   Ornithine + Succinyl-CoA => CoA + N2-Succinyl-L-ornithine + H+  (cytosol)
   Genes: TD01GL002786

260. flavodoxin-NADP+ oxidoreductase;flavodoxin-NADP oxidoreductase;flavodoxin-NADP+ reductase (FLAVONADPREDUCT-RXN), EC 1.19.1.1
   NADP+ + Reduced-flavodoxins <=> NADPH + Oxidized-flavodoxins + H+  (cytosol)
   Genes: TD01GL003656

261. NADH pyrophosphatase (RXN0-4401), EC 3.6.1.22
   H2O + NADH => AMP + reduced beta-nicotinamide D-ribonucleotide + 2 H+  (cytosol)
   Genes: TD01GL001773

262. (R)-lipoate reductase (RXN-18330)
   dihydrolipoate + NAD+ <=> (R)-lipoate + NADH + H+  (cytosol)
   Genes: TD01GL001060

263. N-acetyl-D-galactosamine 1-kinase (2.7.1.157-RXN), EC 2.7.1.162, 2.7.1.157
   ATP + N-acetyl-D-galactosamine => ADP + N-acetyl-alpha-D-galactosamine 1-phosphate + H+  (cytosol)
   Genes: TD01GL002917

264. flavin transferase (RXN-14461), EC 2.7.1.180
   FAD + -Thr- => AMP + Protein-flavinated-threonines  (cytosol)
   Genes: TD01GL003774

265. cysteine sulfinate desulfinase (RXN0-279)
   3-Sulfino-L-alanine + H2O => L-Alanine + H+ + sulfite  (cytosol)
   Genes: TD01GL001339

266. NADH cupric reductase (R170-RXN)
   2 Copper + NADH => 2 Cu+ + NAD+ + H+  (cytosol)
   Genes: TD01GL001223

267. pentanoate-CoA ligase (RXN-19194), EC 6.2.1.2
   ATP + CoA + pentanoate => AMP + pentanoyl-CoA + Diphosphate  (cytosol)
   Genes: TD01GL000570

268. barley leucine aminopeptidase;acidic-leucine aminopeptidase;neutral leucine aminopeptidase;acidic leucine aminopeptidase;cytosolic leucyl aminopeptidase (3.4.11.1-RXN), EC 3.4.11.9, 3.4.11.1
   H2O + Protein-With-N-Terminal-X-Pro => Amino-Acids-20 + H+ + Protein-With-N-Terminal-Pro  (cytosol)
   Genes: TD01GL000591

269. lipid hydroperoxide peroxidase;Peroxiredoxin-1;peroxiredoxin;thiol peroxidase;thioredoxin-dependent peroxiredoxin (1.11.1.15-RXN)
   Alkyl-Hydro-Peroxides + Reduced thioredoxin => Alcohols + H2O + Oxidized thioredoxin  (cytosol)
   Genes: TD01GL000909 or TD01GL003088 or TD01GL001016

270. tRNA-dihydrouridine16 synthase;tRNA-dihydrouridine synthase (RXN0-1281)
   NADPH + H+ + a tRNA containing uridine => NADP+ + a tRNA containing 5,6-dihydrouridine  (cytosol)
   Genes: TD01GL001046 or TD01GL000743 or TD01GL002045

271. methionine-(R)-sulfoxide reductase;methionine sulfoxide reductase (1.8.4.14-RXN), EC 1.8.4.14
   L-methionine-(R)-S-oxide + Reduced thioredoxin => H2O + L-Methionine + Oxidized thioredoxin  (cytosol)
   Genes: TD01GL002558 or TD01GL001130 or TD01GL001660

272. methylphosphotriester-DNA-protein-cysteine S methyltransferase (RXN-17823)
   PROT-CYS + a DNA methyl phosphotriester => DNA-N + H+ + Protein-S-methyl-L-cysteine  (cytosol)
   Genes: TD01GL001523

273. serine/threonine protein kinase (PROTEIN-KINASE-RXN), EC 2.7.11.21, 2.7.11.22, 2.7.11.13, 2.7.11.1, 2.7.11.17, 2.7.11.12
   ATP + Protein-L-serine-or-L-threonine => ADP + H+ + Protein-Ser-or-Thr-phosphate  (cytosol)
   Genes: TD01GL002051 or TD01GL002666

274. tRNA m6t6A37 methyltransferase (RXN0-7114)
   N6-L-threonylcarbamoyladenine37-tRNAs + S-Adenosyl-L-methionine => S-Adenosyl-L-homocysteine + N6-met-threonylcarbamoyl-A37-tRNAs + H+  (cytosol)
   Genes: TD01GL003067

275. 23S rRNA pseudouridine2605 synthase (RXN-11836), EC 5.4.99.22
   23S-rRNA-uridine2605 => 23S-rRNA-pseudouridine2605  (cytosol)
   Genes: TD01GL003094

276. protein-methionine-S-oxide reductase (RXN-8668), EC 1.8.4.11
   (2S)-2-amino-4-[(S)-methylsulfinyl]butanoic acid residue + Reduced thioredoxin => H2O + Oxidized thioredoxin + Protein-L-methionine  (cytosol)
   Genes: TD01GL001864 or TD01GL002820

277. 23S rRNA 2'-O-ribose U2552 methyltransferase (RXN-11845), EC 2.1.1.166
   23S-rRNA-uridine-2552 + S-Adenosyl-L-methionine => 23S-rRNA-2-O-methyluridine2552 + S-Adenosyl-L-homocysteine + H+  (cytosol)
   Genes: TD01GL000354

278. O6-alkylguanine-DNA-alkyltransferase;O-6-methylguanine-DNA methyltransferase (2.1.1.63-RXN), EC 2.1.1.63
   DNA (CONTAINING 6-O-METHYLGUANINE) + PROT-CYS => DNA-Guanines + Protein-S-methyl-L-cysteine  (cytosol)
   Genes: TD01GL001523

279. 16S rRNA m2G1516 methyltransferase (RXN0-6731), EC 2.1.1.242
   16S-rRNA-guanine1516 + S-Adenosyl-L-methionine => 16S-rRNA-N2methylguanine1516 + S-Adenosyl-L-homocysteine + H+  (cytosol)
   Genes: TD01GL003059

280. glutamyl-tRNAGln amidotransferase;anspartyl-tRNA(Asn) amidotransferase (6.3.5.6-RXN), EC 6.3.5.6
   ATP + H2O + L-Glutamine + L-aspartyl-tRNAAsn => ADP + Charged-ASN-tRNAs + L-Glutamate + H+ + phosphate  (cytosol)
   Genes: TD01GL002357 or TD01GL002358

281. deoxyribodipyrimidine photolyase (RXN-20897), EC 4.1.99.3
   an intrastrand non-adjacent cyclobutane thymidine dimer in DNA + hn => a DNA with nonadjacent thymidines  (cytosol)
   Genes: TD01GL000156

282. 3'-phosphodiesterase (RXN-20429)
   H2O + a [DNA]-nucleotide-3'-phosphoglycolate => 3-Hydroxy-Terminated-DNAs + 2-Phosphoglycolate + H+  (cytosol)
   Genes: TD01GL002240

283. apurinic/apyrimidinic endonuclease (RXN-20410)
   H2O + DNA containing an apurinic/apyrimidinic site => 3-Hydroxy-Terminated-DNAs + 5'dRP-DNA  (cytosol)
   Genes: TD01GL002240

284. thiol-disulfide exchange (RXN-19949)
   a [protein disulfide isomerase] carrying a disulfide bond + Reduced thioredoxin => Oxidized thioredoxin + a [protein disulfide isomerase] with reduced L-cysteine residues  (cytosol)
   Genes: TD01GL002041

285. protein-histidine pros kinase;protein-histidine pros-kinase (2.7.13.1-RXN), EC 2.7.13.1
   ATP + -His- => ADP + H+ + Hpr-pi-phospho-L-histidines  (cytosol)
   Genes: TD01GL003482 or TD01GL003125 or TD01GL001431